Fructose and mannose metabolism in Escherichia coli KTE48
Subsystem of AGORA2 Escherichia coli KTE48, a genome-scale metabolic model of Escherichia coli KTE48, version 2.01. It holds 32 reactions and 49 genes.

reaction | equation | compartment | EC | gene rule | PMID
Alditol:NADP+ 1-oxidoreductase | Glycitol + NADP+ <=> Aldose + H+ + NADPH | cytosol | - | WP_001058807.1 | -
Alditol:NAD+ 1-oxidoreductase | Glycitol + NAD+ <=> Aldose + H+ + NADH | cytosol | - | WP_001058807.1 | -
alpha-D-Glucose:NADP+ 1-oxidoreductase | NADP+ + D-glucitol <=> D-glucose + H+ + NADPH | cytosol | - | WP_001058807.1 | -
xylose isomerase | D-glucose <=> D-Fructose | cytosol | 5.3.1.5 | (WP_001149592.1 or A1S5_RS01180) or (WP_000790009.1 or A1S5_RS20915) | -
D-Fructose 2-phosphate phosphatase | beta-D-Fructose 2-phosphate + H2O <=> D-Fructose + H+ + phosphate | cytosol | - | WP_001307855.1 | -
Hexokinase (D-Fructose:ATP) | ATP + D-Fructose => ADP + D-Fructose 6-phosphate + H+ | cytosol | 2.7.1.1, 2.7.1.4 | - | -
ADP:D-fructose-6-phosphate 1-phosphotransferase | ADP + D-Fructose 6-phosphate <=> AMP + D-Fructose 1,6-bisphosphate + H+ | cytosol | - | WP_001300603.1 or A1S5_RS00050 or WP_000621656.1 | -
mannitol-1-phosphate 5-dehydrogenase | D-Mannitol 1-phosphate + NAD+ <=> D-Fructose 6-phosphate + H+ + NADH | cytosol | 1.1.1.17 | (A1S5_RS01000 or WP_000645424.1 or WP_071524575.1 or WP_071524622.1) or (WP_071524622.1 or WP_071524575.1 or A1S5_RS01000 or WP_000645424.1) | -
Mannose-6-Phosphate Isomerase | D-Mannose 6-phosphate <=> D-Fructose 6-phosphate | cytosol | 5.3.1.8 | WP_001170701.1 or A1S5_RS08535 or A1S5_RS10980 | -
sorbitol-6-phosphate dehydrogenase | NAD+ + D-Sorbitol 6-phosphate <=> D-Fructose 6-phosphate + H+ + NADH | cytosol | 1.1.1.140 | A1S5_RS05630 or A1S5_RS05630 | -
Ketohexokinase | ATP + D-Fructose => ADP + D-Fructose 1-phosphate + H+ | cytosol | 2.7.1.3 | A1S5_RS21180 | -
D-Fructose 1-Phosphate D-Glyceraldehyde-3-Phosphate-Lyase | D-Fructose 1-phosphate <=> Dihydroxyacetone phosphate + D-Glyceraldehyde | cytosol | 4.1.2.13 | A1S5_RS04475 | -
L-fuculose 1-phosphate aldolase | L-Fuculose 1-phosphate <=> Dihydroxyacetone phosphate + (S)-lactaldehyde | cytosol | 4.1.2.17 | A1S5_RS05110 or A1S5_RS03270 | -
Rhamnulose-1-phosphate aldolase | L-Rhamnulose 1-phosphate <=> Dihydroxyacetone phosphate + (S)-lactaldehyde | cytosol | 4.1.2.19 | WP_001179764.1 or A1S5_RS21735 | -
Triokinase | ATP + D-Glyceraldehyde => ADP + Glyceraldehyde 3-phosphate + H+ | cytosol | 2.7.1.28 | A1S5_RS16625 or WP_000706355.1 or WP_001299416.1 | -
alpha-D-mannosyl-3-phosphoglycerate phosphohydrolase | 2-(alpha-D-Mannosyl)-3-phosphoglycerate + H2O <=> H+ + 2(alpha-D-Mannosyl)-D-glycerate + phosphate | cytosol | - | WP_000213425.1 | -
ATP:erythritol 4-phosphotransferase | ATP + Erythritol <=> ADP + D-Erythritol 4-phosphate | cytosol | - | A1S5_RS21420 or WP_000136788.1 | -
Fructose-2, 6-Bisphosphate 2-Phosphatase | beta-D-fructofuranose 2,6-bisphosphate(4-) + H2O => D-Fructose 6-phosphate + phosphate | cytosol | 3.1.3.46 | A1S5_RS16785 | -
L-fucose isomerase | L-fucose <=> L-fuculose | cytosol | 5.3.1.25 | WP_000724173.1 or A1S5_RS05100 | -
L-fuculokinase | ATP + L-fuculose => ADP + L-Fuculose 1-phosphate + H+ | cytosol | 2.7.1.51 | A1S5_RS05095 or WP_000808376.1 | -
Fucokinase | ATP + L-fucose => ADP + L-Fucose 1-phosphate + H+ | cytosol | 2.7.1.52 | WP_000091263.1 or A1S5_RS07965 | -
Hexokinase (D-Mannose:ATP) | ATP + D-Mannose => ADP + H+ + D-Mannose 6-phosphate | cytosol | 2.7.1.1, 2.7.1.7 | - | -
Phosphomannomutase | D-Mannose 1-phosphate <=> D-Mannose 6-phosphate | cytosol | 5.4.2.8 | A1S5_RS08540 | -
Mannose-1-Phosphate Guanylyltransferase (GDP) | GDP + H+ + D-Mannose 1-phosphate => GDP-alpha-D-mannose(2-) + phosphate | cytosol | 2.7.7.22 | A1S5_RS08535 or A1S5_RS08535 | -
GDP-D-Mannose Dehydratase | GDP-alpha-D-mannose(2-) => GDP-4-dehydro-6-deoxy-alpha-D-mannose(2-) + H2O | cytosol | 4.2.1.47 | A1S5_RS08515 or WP_000048190.1 | -
GDP-L-Fucose Synthase | GDP-4-dehydro-6-deoxy-alpha-D-mannose(2-) + H+ + NADPH => GDP-L-fucose(2-) + NADP+ | cytosol | 1.1.1.271 | A1S5_RS08520 | -
Alpha-galactosidase (EC 3.2.1.22) | H2O + mannotriose (beta-1,4) <=> D-Galactose + Melibiose | cytosol | 3.2.1.22 | A1S5_RS20455 | -
mannitol 1 phosphatase | H2O + D-Mannitol 1-phosphate => D-Mannitol + phosphate | cytosol | - | A1S5_RS13930 | -
L-rhamnose isomerase | L-Rhamnose <=> L-Rhamnulose | cytosol | 5.3.1.14 | (A1S5_RS21730 or WP_001325794.1) or (WP_001325794.1 or A1S5_RS21730) | -
rhamnulokinase | ATP + L-Rhamnulose => ADP + H+ + L-Rhamnulose 1-phosphate | cytosol | 2.7.1.5 | WP_000144049.1 or A1S5_RS21725 | -
salicylaldehyde:NAD+ oxidoreductase | H2O + NAD+ + Salicylaldehyde <=> 2 H+ + NADH + Salicylic acid, o-Hydroxybenzoic acid | cytosol | - | A1S5_RS01845 or WP_001585906.1 or WP_000799956.1 | -
Xylitol:NADP+ oxidoreductase | NADP+ + xylitol <=> H+ + NADPH + aldehydo-D-xylose | cytosol | 1.1.1.179 | WP_001058807.1 | -

Genes: WP_001300603.1, A1S5_RS00050, WP_000621656.1, WP_001058807.1, WP_000213425.1, WP_001307855.1, A1S5_RS21420, WP_000136788.1, A1S5_RS04475, A1S5_RS16785, WP_000724173.1, A1S5_RS05100, A1S5_RS05095, WP_000808376.1, A1S5_RS05110, A1S5_RS03270, WP_000091263.1, A1S5_RS07965, A1S5_RS08520, A1S5_RS08515, WP_000048190.1, A1S5_RS21180, A1S5_RS01000, WP_000645424.1, WP_071524575.1, WP_071524622.1, A1S5_RS08535, WP_001170701.1, A1S5_RS10980, A1S5_RS20455, A1S5_RS13930, A1S5_RS08540, A1S5_RS21730, WP_001325794.1, WP_000144049.1, A1S5_RS21725, WP_001179764.1, A1S5_RS21735, A1S5_RS05630, A1S5_RS01845, WP_001585906.1, WP_000799956.1, A1S5_RS16625, WP_000706355.1, WP_001299416.1, WP_001149592.1, A1S5_RS01180, WP_000790009.1, A1S5_RS20915